BIGb0393 (Mvgnu/glyclact): Glycine and Serine Metabolism
Organism: an organism or community that the file does not name
16 reactions and 23 genes.
The model file names no subsystems; reactions are grouped by the subsystem or pathway that their identifiers have in BiGG, VMH, KEGG or MetaCyc, so a group may be only a fragment of its pathway.

- 4-Hydroxy-L-threonine <=> Glycolaldehyde + Glycine in the cytosol. 4-hydroxy-L-threonine aldolase, encoded by MLEJPJDI_03380.
- L-Serine + 5,6,7,8-Tetrahydrofolate <=> Glycine + H2O + 5,10-Methylenetetrahydrofolate in the cytosol. Glycine hydroxymethyltransferase, reversible (EC 2.1.2.1), encoded by MLEJPJDI_00869.
- Acetyl-CoA + Glycine <=> L-2-Amino-3-oxobutanoate + CoA in the cytosol. Glycine C-acetyltransferase (EC 2.3.1.29, 2.3.1.37), encoded by MLEJPJDI_01884.
- (S)-2-Hydroxyglutarate + NAD+ <=> 2-Oxoglutarate + H+ + NADH in the cytosol. (S)-alpha-hydroxyglutarate dehydrogenase (EC 1.1.1.272, 1.1.1.399), encoded by MLEJPJDI_01161.
- NADP+ + D-Serine <=> 2-Aminomalonate semialdehyde + H+ + NADPH in the cytosol. D-serine dehydrogenase, encoded by MLEJPJDI_03997.
- NADP+ + L-Serine <=> 2-Aminomalonate semialdehyde + H+ + NADPH in the cytosol. L-serine dehydrogenase (EC 1.1.1.276), encoded by MLEJPJDI_01737 or MLEJPJDI_03997 or MLEJPJDI_04538.
- ATP + (R)-Glycerate => D-Glycerate 2-phosphate + ADP + H+ in the cytosol. Glycerate kinase (EC 2.7.1.165, 2.7.1.31), encoded by MLEJPJDI_01061.
- 3-Phospho-D-glycerate + NAD+ => 3-Phosphohydroxypyruvate + H+ + NADH in the cytosol. Phosphoglycerate dehydrogenase (EC 1.1.1.95), encoded by MLEJPJDI_01161 or MLEJPJDI_01703 or MLEJPJDI_02060 or MLEJPJDI_02749 or MLEJPJDI_04735.
- 3-Phosphohydroxypyruvate + L-Glutamate => 2-Oxoglutarate + O-Phospho-L-serine in the cytosol. Phosphoserine transaminase (EC 2.6.1.52), encoded by MLEJPJDI_03403.
- H2O + O-Phospho-L-serine => Phosphate + L-Serine in the cytosol. Phosphoserine phosphatase (L-serine) (EC 3.1.3.3), encoded by MLEJPJDI_02628 or MLEJPJDI_03107 or (MLEJPJDI_00222 and MLEJPJDI_03355).
- L-Serine => Ammonium + Pyruvate in the cytosol. L-serine deaminase (EC 4.3.1.15, 4.3.1.17, 4.3.1.19), encoded by MLEJPJDI_00118.
- H2O + O-Phospho-L-serine => Phosphate + L-Serine in the periplasm. Phospho-L-serine phosphatase (periplasmic) (EC 3.1.3.3), encoded by MLEJPJDI_00269.
- H2O + O2 + Sarcosine => Formaldehyde + Glycine + Hydrogen peroxide in the cytosol. Sarcosine oxidase (EC 1.5.3.1), encoded by MLEJPJDI_03530 or MLEJPJDI_04264.
- D-Serine => Ammonium + Pyruvate in the cytosol. D-serine deaminase (EC 4.3.1.18), encoded by MLEJPJDI_01910.
- (S)-2-Hydroxyglutarate + O2 => 2-Oxoglutarate + Hydrogen peroxide in the cytosol. S-2-hydroxyglutarate oxidase, no gene assigned.
- NAD+ + L-Threonine => L-2-Amino-3-oxobutanoate + H+ + NADH in the cytosol. L-threonine dehydrogenase (EC 1.1.1.103), encoded by MLEJPJDI_01883.

Genes: MLEJPJDI_03380, MLEJPJDI_01161, MLEJPJDI_03997, MLEJPJDI_00869, MLEJPJDI_01884, MLEJPJDI_01061, MLEJPJDI_01737, MLEJPJDI_04538, MLEJPJDI_01703, MLEJPJDI_02060, MLEJPJDI_02749, MLEJPJDI_04735, MLEJPJDI_03403, MLEJPJDI_02628, MLEJPJDI_03107, MLEJPJDI_00222, MLEJPJDI_03355, MLEJPJDI_00269, MLEJPJDI_03530, MLEJPJDI_04264, MLEJPJDI_01910, MLEJPJDI_00118, MLEJPJDI_01883